A KEGG organism pathway
Organism: Lysinibacillus pakistanensis (Prokaryotes > Bacteria > Bacilli > Lysinibacillus)
The steps and any description are KEGG's general ones. This genome's genes are matched to them by orthology.

Reaction sequence 1 (genes listed for only part of it)
1) Catechol => 2-Hydroxymuconate semialdehyde. Catechol + Oxygen <=> 2-Hydroxymuconate semialdehyde (R00816, EC 1.13.11.2). Catalysed by catechol 2,3-dioxygenase: GDS87_20385.
2) 2-Hydroxymuconate semialdehyde => 2-Hydroxymuconate. 2-Hydroxymuconate semialdehyde + NAD+ + H2O <=> 2-Hydroxymuconate + NADH + H+ (R02762, EC 1.2.1.85). Catalysed by aminomuconate-semialdehyde/2-hydroxymuconate-6-semialdehyde dehydrogenase: GDS87_20215.
3) 2-Hydroxymuconate <=> gamma-Oxalocrotonate (R03966, EC 5.3.2.6). Catalysed by 4-oxalocrotonate tautomerase: GDS87_02650, GDS87_06870, GDS87_12040, GDS87_20220.
4) gamma-Oxalocrotonate => 2-Hydroxy-2,4-pentadienoate. gamma-Oxalocrotonate <=> 2-Hydroxy-2,4-pentadienoate + CO2 (R02602, EC 4.1.1.77). Catalysed by 2-oxo-3-hexenedioate decarboxylase: GDS87_20225.
5) 2-Hydroxy-2,4-pentadienoate => 4-Hydroxy-2-oxopentanoate. 2-Hydroxy-2,4-pentadienoate + H2O <=> 4-Hydroxy-2-oxopentanoate (R02601, EC 4.2.1.80). Catalysed by 2-keto-4-pentenoate hydratase: GDS87_20240.
6) 4-Hydroxy-2-oxopentanoate => Pyruvate + Acetaldehyde. Acetaldehyde + Pyruvate <=> 4-Hydroxy-2-oxopentanoate (R00750, EC 4.1.3.39). Catalysed by 4-hydroxy 2-oxovalerate aldolase: dmpG (GDS87_20230).
7) Acetaldehyde => Acetyl-CoA. Acetaldehyde + CoA + NAD+ <=> Acetyl-CoA + NADH + H+ (R00228, EC 1.2.1.10). Catalysed by acetaldehyde dehydrogenase: GDS87_20235.
8) New starting compound: 4-Methylcatechol => 2-Hydroxy-5-methyl-cis,cis-muconic semialdehyde. 4-Methylcatechol + Oxygen <=> 2-Hydroxy-5-methyl-cis,cis-muconic semialdehyde (R05295, EC 1.13.11.2). Catalysed by catechol 2,3-dioxygenase: GDS87_20385.
9) 2-Hydroxy-5-methyl-cis,cis-muconic semialdehyde => 2-Hydroxy-5-methyl-cis,cis-muconate. 2-Hydroxy-5-methyl-cis,cis-muconic semialdehyde + NAD+ + H2O <=> 2-Hydroxy-5-methyl-cis,cis-muconate + NADH + H+ (R05353, EC 1.2.1.85). Catalysed by aminomuconate-semialdehyde/2-hydroxymuconate-6-semialdehyde dehydrogenase: GDS87_20215.
10) 2-Hydroxy-5-methyl-cis,cis-muconate <=> 2-Oxo-5-methyl-cis-muconate (R05389, EC 5.3.2.6). Catalysed by 4-oxalocrotonate tautomerase: GDS87_02650, GDS87_06870, GDS87_12040, GDS87_20220.
11) 2-Oxo-5-methyl-cis-muconate => 2-Hydroxy-cis-hex-2,4-dienoate. 2-Oxo-5-methyl-cis-muconate <=> 2-Hydroxy-cis-hex-2,4-dienoate + CO2 (R05374, EC 4.1.1.77). Catalysed by 2-oxo-3-hexenedioate decarboxylase: GDS87_20225.
12) 2-Hydroxy-cis-hex-2,4-dienoate => 4-Hydroxy-2-oxohexanoic acid. Reaction R05864. No gene is listed for this step.
13) 4-Hydroxy-2-oxohexanoic acid => Pyruvate + Propanal. Reaction R05298. No gene is listed for this step.
14) Propanal => Propanoyl-CoA. Reaction R09097. No gene is listed for this step.

Further reactions
  2-Carboxy-2,5-dihydro-5-oxofuran-2-acetate => 2-Oxo-2,3-dihydrofuran-5-acetate. 2-Carboxy-2,5-dihydro-5-oxofuran-2-acetate <=> 2-Oxo-2,3-dihydrofuran-5-acetate + CO2 (R03470, EC 4.1.1.44). Catalysed by 4-carboxymuconolactone decarboxylase: GDS87_14365.
  2,3-Dihydroxytoluene => 2-Hydroxy-6-keto-2,4-heptadienoate. 2,3-Dihydroxytoluene + Oxygen <=> 2-Hydroxy-6-keto-2,4-heptadienoate (R04089, EC 1.13.11.2). Catalysed by catechol 2,3-dioxygenase: GDS87_20385.
  4-Hydroxyphenylacetate => 3,4-Dihydroxyphenylacetate. 4-Hydroxyphenylacetate + Oxygen + NADH + H+ <=> 3,4-Dihydroxyphenylacetate + NAD+ + H2O (R02698, EC 1.14.14.9). Catalysed by 4-hydroxyphenylacetate 3-monooxygenase: hpaB (GDS87_16685), GDS87_20255.
  3-Vinylcatechol => 2-Hydroxy-6-oxoocta-2,4,7-trienoate. 3-Vinylcatechol + Oxygen <=> 2-Hydroxy-6-oxoocta-2,4,7-trienoate (R05404, EC 1.13.11.2). Catalysed by catechol 2,3-dioxygenase: GDS87_20385.
  1-Hydroxymethylnaphthalene => 1-Naphthaldehyde. 1-Hydroxymethylnaphthalene + NAD+ <=> 1-Naphthaldehyde + NADH + H+ (R06917, EC 1.1.1.1). Catalysed by S-(hydroxymethyl)glutathione dehydrogenase / alcohol dehydrogenase: GDS87_19565; alcohol dehydrogenase: GDS87_18150.
  (2-Naphthyl)methanol => 2-Naphthaldehyde. (2-Naphthyl)methanol + NAD+ <=> 2-Naphthaldehyde + NADH + H+ (R06927, EC 1.1.1.1). Catalysed by S-(hydroxymethyl)glutathione dehydrogenase / alcohol dehydrogenase: GDS87_19565; alcohol dehydrogenase: GDS87_18150.

The pathway described above: Degradation of aromatic compounds - Lysinibacillus pakistanensis
KEGG pathway lpak01220
Class: Pathway map

Modules complete in this genome
  Catechol meta-cleavage, catechol => acetyl-CoA / 4-methylcatechol => propanoyl-CoA (M00569)
